Pathway: Metabolic pathways - Sorex fumeus (smoky shrew) (part 14 of 14)
KEGG pathway sfum01100
Organism: Sorex fumeus (smoky shrew) (Eukaryotes > Animals > Mammals > Eulipotyphla)
The steps and any description are KEGG's general ones. This genome's genes are matched to them by orthology.

Other genes on the map
* PFKFB4 (130037635): (RefSeq) 6-phosphofructo-2-kinase\/fructose-2, 6-bisphosphatase 4 isoform X1 [K19030; EC 2.7.1.105, 3.1.3.46]
* 130031411: fumarylacetoacetate hydrolase domain-containing protein 2A [K29029; EC 5.3.2.2]

Modules complete in this genome
* Steroid hormone biosynthesis, cholesterol => pregnenolone => progesterone (M00107)
* C21-Steroid hormone biosynthesis, progesterone => cortisol/cortisone (M00109)
* C19/C18-Steroid hormone biosynthesis, pregnenolone => androstenedione => estrone (M00110)
* Serine biosynthesis, glycerate-3P => serine (M00020)
* GABA (gamma-Aminobutyrate) shunt (M00027)
* Thyroid hormone biosynthesis, tyrosine => triiodothyronine/thyroxine (M00043)
* C10-C20 isoprenoid biosynthesis, non-plant eukaryotes (M00367)
* Urea cycle (M00029)
* Methionine degradation (M00035)
* Ubiquinone biosynthesis, eukaryotes, 4-hydroxybenzoate + polyprenyl-PP => ubiquinone (M00128)
* Ascorbate biosynthesis, animals, glucose-1P => ascorbate (M00129)
* Pyrimidine degradation, uracil => beta-alanine, thymine => 3-aminoisobutanoate (M00046)
* De novo purine biosynthesis, PRPP + glutamine => IMP (M00048)
* Adenine ribonucleotide biosynthesis, IMP => ADP,ATP (M00049)
* Guanine ribonucleotide biosynthesis, IMP => GDP,GTP (M00050)
* Pyrimidine ribonucleotide biosynthesis, UMP => UDP/UTP,CDP/CTP (M00052)
* Inositol phosphate metabolism, PI=> PIP2 => Ins(1,4,5)P3 => Ins(1,3,4,5)P4 (M00130)
* Inositol phosphate metabolism, Ins(1,3,4,5)P4 => Ins(1,3,4)P3 => myo-inositol (M00131)
* Inositol phosphate metabolism, Ins(1,3,4)P3 => phytate (M00132)
* Polyamine biosynthesis, arginine => ornithine => putrescine (M00134)
* Lysine degradation, lysine => saccharopine => acetoacetyl-CoA (M00032)
* Deoxyribonucleotide biosynthesis, ADP/GDP/CDP/UDP => dATP/dGTP/dCTP/dUTP (M00053)
* Methionine salvage pathway (M00034)
* Leucine degradation, leucine => acetoacetate + acetyl-CoA (M00036)
* beta-Oxidation, acyl-CoA synthesis (M00086)
* GABA biosynthesis, eukaryotes, putrescine => GABA (M00135)
* Lactosylceramide biosynthesis (M00066)
* C1-unit interconversion, eukaryotes (M00141)
* N-glycan precursor biosynthesis (M00055)
* Glycosaminoglycan biosynthesis, linkage tetrasaccharide (M00057)
* Glycosaminoglycan biosynthesis, chondroitin sulfate backbone (M00058)
* Glycosaminoglycan biosynthesis, heparan sulfate backbone (M00059)
* Cysteine biosynthesis, homocysteine + serine => cysteine (M00338)
* Melatonin biosynthesis, animals, tryptophan => serotonin => melatonin (M00037)
* Tryptophan metabolism, tryptophan => kynurenine => 2-aminomuconate (M00038)
* Catecholamine biosynthesis, tyrosine => dopamine => noradrenaline => adrenaline (M00042)
* Tyrosine degradation, tyrosine => homogentisate (M00044)
* Histidine degradation, histidine => N-formiminoglutamate => glutamate (M00045)
* Creatine pathway (M00047)
* NADH dehydrogenase (ubiquinone) Fe-S protein/flavoprotein complex, mitochondria (M00143)
* Succinate dehydrogenase (ubiquinone) (M00148)
* Citrate cycle, first carbon oxidation, oxaloacetate => 2-oxoglutarate (M00010)
* Citrate cycle, second carbon oxidation, 2-oxoglutarate => oxaloacetate (M00011)
* Glycolysis, core module involving three-carbon compounds (M00002)
* Gluconeogenesis, oxaloacetate => fructose-6P (M00003)
* Pentose phosphate pathway (Pentose phosphate cycle) (M00004)
* PRPP biosynthesis, ribose-5P => PRPP (M00005)
* Pentose phosphate pathway, oxidative phase, glucose-6P => ribulose-5P (M00006)
* Glycolysis (Embden-Meyerhof pathway), glucose => pyruvate (M00001)
* Glutathione biosynthesis, glutamate => glutathione (M00118)
* Fatty acid elongation in endoplasmic reticulum (M00415)
* Pentose phosphate pathway, non-oxidative phase, fructose-6P => ribose-5P (M00007)
* Citrate cycle (TCA cycle, Krebs cycle) (M00009)
* Cholecalciferol biosynthesis (M00103)
* Conjugated bile acid biosynthesis, cholate => taurocholate/glycocholate (M00106)
* Glucuronate pathway (uronate pathway) (M00014)
* Proline biosynthesis, glutamate => proline (M00015)
* Coenzyme A biosynthesis, pantothenate => CoA (M00120)
* C5 isoprenoid biosynthesis, mevalonate pathway (M00095)
* Acylglycerol degradation (M00098)
* Sphingosine biosynthesis (M00099)
* Sphingosine degradation (M00100)
* Cholesterol biosynthesis, FPP => cholesterol (M00101)
* Propanoyl-CoA metabolism, propanoyl-CoA => succinyl-CoA (M00741)
* UDP-Glc biosynthesis, Glc => UDP-Glc (M00549)
* Betaine biosynthesis, choline => betaine (M00555)
* Glycine cleavage system (M00621)
* Galactose degradation, Leloir pathway, galactose => alpha-D-glucose-1P (M00632)
* UDP-Gal biosynthesis, Gal => UDP-Gal (M00554)
* Sulfoglycolipids biosynthesis, ceramide/1-alkyl-2-acylglycerol => sulfatide/seminolipid (M00067)
* Glycosphingolipid biosynthesis, globo-series, LacCer => Gb4Cer (M00068)
* Glycosphingolipid biosynthesis, ganglio series, LacCer => GT3 (M00069)
* Glycosphingolipid biosynthesis, lacto-series, LacCer => Lc4Cer (M00070)
* Glycosphingolipid biosynthesis, neolacto-series, LacCer => nLc4Cer (M00071)
* N-glycosylation by oligosaccharyltransferase (M00072)
* N-glycan precursor trimming (M00073)
* N-glycan biosynthesis, complex type (M00075)
* Dermatan sulfate degradation (M00076)
* Chondroitin sulfate degradation (M00077)
* V-type ATPase, eukaryotes (M00160)
* Heparan sulfate degradation (M00078)
* Keratan sulfate degradation (M00079)
* Fatty acid biosynthesis, initiation (M00082)
* Fatty acid biosynthesis, elongation (M00083)
* Pyruvate oxidation, pyruvate => acetyl-CoA (M00307)
* Fatty acid elongation in mitochondria (M00085)
* beta-Oxidation (M00087)
* Triacylglycerol biosynthesis (M00089)
* Phosphatidylcholine (PC) biosynthesis, choline => PC (M00090)
* Phosphatidylcholine (PC) biosynthesis, PE => PC (M00091)
* Phosphatidylethanolamine (PE) biosynthesis, ethanolamine => PE (M00092)
* Ceramide biosynthesis (M00094)
* beta-Oxidation, peroxisome, VLCFA (M00861)
* Fatty acid biosynthesis in mitochondria, animals (M00873)
* Heme biosynthesis, animals and fungi, glycine => heme (M00868)
* Tetrahydrobiopterin biosynthesis, GTP => BH4 (M00842)
* Arginine biosynthesis, ornithine => arginine (M00844)
* Glycogen degradation, glycogen => glucose-6P (M00855)
* Glycogen biosynthesis, glucose-1P => glycogen/starch (M00854)
* Lipoic acid biosynthesis, eukaryotes, octanoyl-ACP => dihydrolipoyl-H (M00882)
* Lipoic acid biosynthesis, animals and bacteria, octanoyl-ACP => dihydrolipoyl-H => dihydrolipoyl-E2 (M00883)
* Molybdenum cofactor biosynthesis, GTP => molybdenum cofactor (M00880)
* UDP-GlcNAc biosynthesis, eukaryotes, Fru-6P => UDP-GlcNAc (M00892)
* O-glycan biosynthesis, mannose type (core M3) (M00872)
* beta-Oxidation, peroxisome, tri/dihydroxycholestanoyl-CoA => choloyl/chenodeoxycholoyl-CoA (M00862)
* Pyrimidine deoxyribonucleotide biosynthesis, UDP => dTTP (M00938)
* Proline degradation, proline => glutamate (M00970)
* Proline metabolism (M00972)
* Guanine ribonucleotide degradation, GMP => Urate (M00959)
* CMP-Neu5Ac/Neu5Gc biosynthesis, animals, UDP-GlcNAc => CMP-Neu5Ac => CMP-Neu5Gc (M00955)
* Betaine metabolism, animals, betaine => glycine (M00974)
* Adenine ribonucleotide degradation, AMP => Urate (M00958)
* NAD biosynthesis, tryptophan => quinolinate => NAD (M00912)
* GDP-L-Fuc biosynthesis, GDP-Man => GDP-L-Fuc (M01016)
* GPI-anchor remodeling (M00983)
* UDP-GlcNAc biosynthesis, GlcNAc => UDP-GlcNAc (M01003)
* GDP-Man biosynthesis, Man => GDP-Man (M01015)
* GDP-L-Fuc biosynthesis, L-Fuc => GDP-L-Fuc (M01001)
* GDP-Man biosynthesis, Fru-6P => GDP-Man (M01000)
* C19-Steroid hormone biosynthesis, pregnenolone => testosterone => dihydrotestosterone (M00976)
